A KEGG organism pathway
Organism: Henckelia pumila (Eukaryotes > Plants > Eudicots > African violet family)
Genes are placed on KEGG's reference pathway by orthology. The organism may not use every step.
Only part of this genome's gene assignments is listed here. (part 2 of 3)

## Further reactions
  p-Coumaroyl-CoA <=> 4-Coumaroylshikimate. p-Coumaroyl-CoA + Shikimate <=> CoA + 4-Coumaroylshikimate (R02416, EC 2.3.1.133). Catalysed by shikimate O-hydroxycinnamoyltransferase: 140887021, 140890725.
  5-O-Caffeoylshikimic acid <=> Caffeoyl-CoA. 5-O-Caffeoylshikimic acid + CoA <=> Caffeoyl-CoA + Shikimate (R07433, EC 2.3.1.133). Catalysed by shikimate O-hydroxycinnamoyltransferase: 140887021, 140890725.
  Caffeoyl-CoA <=> Feruloyl-CoA. S-Adenosyl-L-methionine + Caffeoyl-CoA <=> S-Adenosyl-L-homocysteine + Feruloyl-CoA (R01942, EC 2.1.1.104). Catalysed by caffeoyl-CoA O-methyltransferase: 140881645.
  Coniferyl aldehyde <=> 5-Hydroxyconiferaldehyde. Coniferyl aldehyde + NADPH + H+ + Oxygen <=> 5-Hydroxyconiferaldehyde + NADP+ + H2O (R06572, EC 1.14.13.-). Catalysed by ferulate-5-hydroxylase: 140865160.
  ent-Kaurene <=> Kaur-16-en-18-ol. ent-Kaurene + [Reduced NADPH---hemoprotein reductase] + Oxygen <=> Kaur-16-en-18-ol + [Oxidized NADPH---hemoprotein reductase] + H2O (R06291, EC 1.14.14.86). Catalysed by ent-kaurene oxidase: 140860391.
  Kaur-16-en-18-ol <=> Kaur-16-en-18-al. Kaur-16-en-18-ol + [Reduced NADPH---hemoprotein reductase] + Oxygen <=> Kaur-16-en-18-al + [Oxidized NADPH---hemoprotein reductase] + 2 H2O (R06292, EC 1.14.14.86). Catalysed by ent-kaurene oxidase: 140860391.
  Kaur-16-en-18-al <=> Kaur-16-en-18-oic acid. Kaur-16-en-18-al + [Reduced NADPH---hemoprotein reductase] + Oxygen <=> Kaur-16-en-18-oic acid + [Oxidized NADPH---hemoprotein reductase] + H2O (R06293, EC 1.14.14.86). Catalysed by ent-kaurene oxidase: 140860391.
  (S)-2,3-Epoxysqualene <=> beta-Amyrin (R06469, EC 5.4.99.39). Catalysed by beta-amyrin synthase: 140859975.
  Chorismate <=> Isochorismate (R01717, EC 5.4.4.2). Catalysed by menaquinone-specific isochorismate synthase: 140890253.
  1,4-Dihydroxy-2-naphthoyl-CoA <=> 1,4-Dihydroxy-2-naphthoate. 1,4-Dihydroxy-2-naphthoyl-CoA + H2O <=> 1,4-Dihydroxy-2-naphthoate + CoA (R07262, EC 3.1.2.28). Catalysed by 1,4-dihydroxy-2-naphthoyl-CoA hydrolase: 140873205.
  (S)-4-Amino-5-oxopentanoate <=> 5-Aminolevulinate. 5-Aminolevulinate <=> (S)-4-Amino-5-oxopentanoate (R02272, EC 5.4.3.8). Catalysed by glutamate-1-semialdehyde 2,1-aminomutase: 140871698.
  5-Aminolevulinate <=> Porphobilinogen. 2 5-Aminolevulinate <=> Porphobilinogen + 2 H2O (R00036, EC 4.2.1.24). Catalysed by porphobilinogen synthase: 140881422.
  Coproporphyrinogen III <=> Protoporphyrinogen IX. Coproporphyrinogen III + Oxygen <=> Protoporphyrinogen IX + 2 CO2 + 2 H2O (R03220, EC 1.3.3.3). Catalysed by coproporphyrinogen III oxidase: 140864429.
  (+)-Pinoresinol <=> Lariciresinol. Lariciresinol + NADP+ <=> (+)-Pinoresinol + NADPH + H+ (R10225, EC 1.23.1.1). Catalysed by pinoresinol/lariciresinol reductase: 140872746.
  Lariciresinol <=> Secoisolariciresinol. Secoisolariciresinol + NADP+ <=> Lariciresinol + NADPH + H+ (R10226, EC 1.23.1.2). Catalysed by pinoresinol/lariciresinol reductase: 140872746.
  GTP <=> 2,5-Diamino-6-(5-phospho-D-ribosylamino)pyrimidin-4(3H)-one. GTP + 4 H2O <=> Formate + 2,5-Diamino-6-(5-phospho-D-ribosylamino)pyrimidin-4(3H)-one + 2 Orthophosphate (R00425, EC 3.5.4.25). Catalysed by 3,4-dihydroxy 2-butanone 4-phosphate synthase / GTP cyclohydrolase II: 140887503.
  D-Ribulose 5-phosphate <=> L-3,4-Dihydroxybutan-2-one 4-phosphate. D-Ribulose 5-phosphate <=> L-3,4-Dihydroxybutan-2-one 4-phosphate + Formate (R07281, EC 4.1.99.12). Catalysed by 3,4-dihydroxy 2-butanone 4-phosphate synthase / GTP cyclohydrolase II: 140887503.
  4-Hydroxybenzoate + all-trans-Polyprenyl diphosphate <=> 4-Hydroxy-3-polyprenylbenzoate. all-trans-Polyprenyl diphosphate + 4-Hydroxybenzoate <=> 4-Hydroxy-3-polyprenylbenzoate + Diphosphate (R05000, EC 2.5.1.39). Catalysed by 4-hydroxybenzoate polyprenyltransferase: 140893497.
  2-Methoxy-6-all-trans-polyprenyl-1,4-benzoquinol <=> 5-Methoxy-2-methyl-3-(all-trans-polyprenyl)benzene-1,4-diol. S-Adenosyl-L-methionine + 2-Methoxy-6-all-trans-polyprenyl-1,4-benzoquinol <=> S-Adenosyl-L-homocysteine + 5-Methoxy-2-methyl-3-(all-trans-polyprenyl)benzene-1,4-diol (R09737, EC 2.1.1.201). Catalysed by 2-methoxy-6-polyprenyl-1,4-benzoquinol methylase: 140893586.
  3,4-Dihydroxy-L-phenylalanine <=> 4,5-seco-Dopa. 3,4-Dihydroxy-L-phenylalanine + Oxygen <=> 4,5-seco-Dopa (R08836, EC 1.13.11.-). Catalysed by 4,5-DOPA dioxygenase extradiol: 140882129.
  22alpha-Hydroxy-campesterol <=> (22S)-22-Hydroxycampest-4-en-3-one. 22alpha-Hydroxy-campesterol + [Reduced NADPH---hemoprotein reductase] + Oxygen <=> (22S)-22-Hydroxycampest-4-en-3-one + [Oxidized NADPH---hemoprotein reductase] + 2 H2O (R07446, EC 1.14.19.79). Catalysed by 3beta,22alpha-dihydroxysteroid 3-dehydrogenase: 140864699.
  6-Deoxotyphasterol <=> 6-Deoxocastasterone. 6-Deoxotyphasterol + NADPH + H+ + Oxygen <=> 6-Deoxocastasterone + NADP+ + H2O (R07474, EC 1.14.-.-). Catalysed by typhasterol/6-deoxotyphasterol 2alpha-hydroxylase: 140887964.
  Indoleglycerol phosphate <=> Indole. Indoleglycerol phosphate <=> Indole + D-Glyceraldehyde 3-phosphate (R02340, EC 4.2.1.20). Catalysed by tryptophan synthase alpha chain: 140883145; tryptophan synthase beta chain: 140863440.
  2-Dehydro-3-deoxy-D-arabino-heptonate 7-phosphate <=> 3-Dehydroquinate. 2-Dehydro-3-deoxy-D-arabino-heptonate 7-phosphate <=> 3-Dehydroquinate + Orthophosphate (R03083, EC 4.2.3.4). Catalysed by 3-dehydroquinate synthase: 140864905.
  3-Dehydroquinate <=> 3-Dehydroshikimate. 3-Dehydroquinate <=> 3-Dehydroshikimate + H2O (R03084, EC 4.2.1.10). Catalysed by 3-dehydroquinate dehydratase / shikimate dehydrogenase: 140863326.
  3-Dehydroshikimate <=> Shikimate. Shikimate + NADP+ <=> 3-Dehydroshikimate + NADPH + H+ (R02413, EC 1.1.1.25). Catalysed by 3-dehydroquinate dehydratase / shikimate dehydrogenase: 140863326.
  Shikimate 3-phosphate <=> 5-O-(1-Carboxyvinyl)-3-phosphoshikimate. Phosphoenolpyruvate + Shikimate 3-phosphate <=> Orthophosphate + 5-O-(1-Carboxyvinyl)-3-phosphoshikimate (R03460, EC 2.5.1.19). Catalysed by 3-phosphoshikimate 1-carboxyvinyltransferase: 140880887.
  5-O-(1-Carboxyvinyl)-3-phosphoshikimate <=> Chorismate. 5-O-(1-Carboxyvinyl)-3-phosphoshikimate <=> Chorismate + Orthophosphate (R01714, EC 4.2.3.5). Catalysed by chorismate synthase: 140863484.
  D-Glucose 1-phosphate <=> ADP-glucose. ATP + D-Glucose 1-phosphate <=> Diphosphate + ADP-glucose (R00948, EC 2.7.7.27). Catalysed by glucose-1-phosphate adenylyltransferase: 140862646.
  ADP-glucose <=> Amylose. ADP-glucose + Amylose <=> ADP + Amylose (R02421, EC 2.4.1.21). Catalysed by starch synthase: 140873348.
  N-(5-Phospho-D-ribosyl)anthranilate <=> 1-(2-Carboxyphenylamino)-1-deoxy-D-ribulose 5-phosphate (R03509, EC 5.3.1.24). Catalysed by phosphoribosylanthranilate isomerase: 140881343.
  Indoleglycerol phosphate <=> L-Tryptophan. L-Serine + Indoleglycerol phosphate <=> L-Tryptophan + D-Glyceraldehyde 3-phosphate + H2O (R02722, EC 4.2.1.20). Catalysed by tryptophan synthase alpha chain: 140883145; tryptophan synthase beta chain: 140863440.
  Naringenin chalcone <=> Naringenin. Naringenin <=> Naringenin chalcone (R02446, EC 5.5.1.6). Catalysed by chalcone isomerase: 140866578.
  3-Methyl-2-oxobutanoic acid <=> 2-Dehydropantoate. 5,10-Methylenetetrahydrofolate + 3-Methyl-2-oxobutanoic acid + H2O <=> Tetrahydrofolate + 2-Dehydropantoate (R01226, EC 2.1.2.11). Catalysed by 3-methyl-2-oxobutanoate hydroxymethyltransferase: 140883925.
  (R)-Pantoate + beta-Alanine <=> Pantothenate. ATP + (R)-Pantoate + beta-Alanine <=> AMP + Diphosphate + Pantothenate (R02473, EC 6.3.2.1). Catalysed by pantoate--beta-alanine ligase: 140875471.
  Serotonin <=> N-Acetylserotonin. Acetyl-CoA + Serotonin <=> CoA + N-Acetylserotonin (R02911, EC 2.3.1.87). Catalysed by aralkylamine N-acetyltransferase: 140876029.
  Isopentenyl diphosphate + Dimethylallyl diphosphate <=> Geranyl diphosphate. Dimethylallyl diphosphate + Isopentenyl diphosphate <=> Diphosphate + Geranyl diphosphate (R01658, EC 2.5.1.1). Catalysed by geranyl diphosphate synthase: 140890038.
  Canthaxanthin <=> Phoenicoxanthin. Canthaxanthin + 2 Reduced ferredoxin + H+ + Oxygen <=> Phoenicoxanthin + 2 Oxidized ferredoxin + H2O (R07568, EC 1.14.15.24). Catalysed by beta-carotene 3-hydroxylase: 140864013.
  Phoenicoxanthin <=> Astaxanthin. Phoenicoxanthin + 2 Reduced ferredoxin + H+ + Oxygen <=> Astaxanthin + 2 Oxidized ferredoxin + H2O (R07572, EC 1.14.15.24). Catalysed by beta-carotene 3-hydroxylase: 140864013.
  Phenylpyruvate <=> L-Phenylalanine. L-Phenylalanine + 2-Oxoglutarate <=> Phenylpyruvate + L-Glutamate (R00694, EC 2.6.1.1, 2.6.1.5, 2.6.1.9). Catalysed by aspartate aminotransferase, chloroplastic: 140875314; tyrosine aminotransferase: 140866240; histidinol-phosphate aminotransferase: 140864826; aspartate aminotransferase, cytoplasmic: 140867449; aspartate aminotransferase, mitochondrial: 140886804; bifunctional aspartate aminotransferase and glutamate/aspartate-prephenate aminotransferase: 140886976.
  Prephenate <=> L-Arogenate. Oxaloacetate + L-Arogenate <=> L-Aspartate + Prephenate (R01731, EC 2.6.1.78). Catalysed by bifunctional aspartate aminotransferase and glutamate/aspartate-prephenate aminotransferase: 140886976.
  Dihydrokaempferol <=> cis-3,4-Leucopelargonidin. cis-3,4-Leucopelargonidin + NADP+ <=> Dihydrokaempferol + NADPH + H+ (R03123, EC 1.1.1.219). Catalysed by bifunctional dihydroflavonol 4-reductase/flavanone 4-reductase: 140865864.
  O-Acetyl-L-serine + Hydrogen sulfide <=> L-Cysteine. O-Acetyl-L-serine + Hydrogen sulfide <=> L-Cysteine + Acetate (R00897, EC 2.5.1.47). Catalysed by cysteine synthase: 140876522; L-3-cyanoalanine synthase/ cysteine synthase: 140894299.
  Isoliquiritigenin <=> Liquiritigenin (R06556, EC 5.5.1.6). Catalysed by chalcone isomerase: 140866578.
  L-Glutamate + L-Cysteine => gamma-L-Glutamyl-L-cysteine. ATP + L-Glutamate + L-Cysteine <=> ADP + Orthophosphate + gamma-L-Glutamyl-L-cysteine (R00894, EC 6.3.2.2). Catalysed by glutamate---cysteine ligase: 140871250.
  24-Methylenecholesterol <=> 24-epi-Campesterol. 24-Methylenecholesterol + NADPH + H+ <=> 24-epi-Campesterol + NADP+ (R11096, EC 1.3.1.-). Catalysed by Delta24-sterol reductase: 140890695.
  6-Deoxoteasterone <=> 3-Dehydro-6-deoxoteasterone. 6-Deoxoteasterone + [Reduced NADPH---hemoprotein reductase] + Oxygen <=> 3-Dehydro-6-deoxoteasterone + [Oxidized NADPH---hemoprotein reductase] + 2 H2O (R12965, EC 1.14.19.79). Catalysed by 3beta,22alpha-dihydroxysteroid 3-dehydrogenase: 140864699.
  Typhasterol <=> Castasterone. Typhasterol + NADPH + H+ + Oxygen <=> Castasterone + NADP+ + H2O (R07470, EC 1.14.-.-). Catalysed by typhasterol/6-deoxotyphasterol 2alpha-hydroxylase: 140887964.
  trans,trans-Farnesyl diphosphate <=> ditrans,polycis-Polyprenyl diphosphate. trans,trans-Farnesyl diphosphate + n Isopentenyl diphosphate <=> ditrans,polycis-Polyprenyl diphosphate + n Diphosphate (R05556, EC 2.5.1.87). Catalysed by ditrans,polycis-polyprenyl diphosphate synthase: 140891349.
  trans,trans-Farnesyl diphosphate <=> S-Farnesyl protein. trans,trans-Farnesyl diphosphate + Protein-cysteine <=> S-Farnesyl protein + Diphosphate (R09844, EC 2.5.1.58). Catalysed by protein farnesyltransferase subunit beta: 140881219.
  S-Farnesyl protein <=> Protein C-terminal S-farnesyl-L-cysteine. S-Farnesyl protein + H2O <=> Protein C-terminal S-farnesyl-L-cysteine + Peptide (R09845, EC 3.4.24.84). Catalysed by STE24 endopeptidase: 140879974; intramembrane prenyl-peptidase: 140891302.
  Protein C-terminal S-farnesyl-L-cysteine <=> Protein C-terminal S-farnesyl-L-cysteine methyl ester. S-Adenosyl-L-methionine + Protein C-terminal S-farnesyl-L-cysteine <=> S-Adenosyl-L-homocysteine + Protein C-terminal S-farnesyl-L-cysteine methyl ester (R04496, EC 2.1.1.100). Catalysed by protein-S-isoprenylcysteine O-methyltransferase: 140875266.
  Farnesylcysteine <=> 2-trans,6-trans-Farnesal. Farnesylcysteine + Oxygen + H2O <=> 2-trans,6-trans-Farnesal + L-Cysteine + Hydrogen peroxide (R09562, EC 1.8.3.5, 1.8.3.6). Catalysed by prenylcysteine oxidase / farnesylcysteine lyase: 140891549.
  Lanosterol <=> 4,4-Dimethyl-5alpha-cholesta-8,14,24-trien-3beta-ol. Lanosterol + 6 Reduced ferredoxin + 6 H+ + 3 Oxygen <=> 4,4-Dimethyl-5alpha-cholesta-8,14,24-trien-3beta-ol + Formate + 6 Oxidized ferredoxin + 4 H2O (R12323, EC 1.14.15.36). Catalysed by sterol 14alpha-demethylase: 140871487.
  Zymosterol <=> 5alpha-Cholest-8-en-3beta-ol. Zymosterol + NADPH + H+ <=> 5alpha-Cholest-8-en-3beta-ol + NADP+ (R07498, EC 1.3.1.72). Catalysed by Delta24-sterol reductase: 140890695.
  Acyl-carrier protein + Malonyl-CoA <=> Malonyl-[acyl-carrier protein]. Malonyl-CoA + Acyl-carrier protein <=> CoA + Malonyl-[acyl-carrier protein] (R01626, EC 2.3.1.39). Catalysed by [acyl-carrier-protein] S-malonyltransferase: 140881346.
  Acetyl-CoA <=> Malonyl-CoA. ATP + Acetyl-CoA + HCO3- <=> ADP + Orthophosphate + Malonyl-CoA (R00742, EC 6.4.1.2). Catalysed by acetyl-CoA carboxylase, biotin carboxylase subunit: 140871312; acetyl-CoA carboxylase carboxyl transferase subunit beta: accD (73952659); acetyl-CoA carboxylase / biotin carboxylase 1: 140893084.
  Acetaldehyde <=> Acetate. Acetaldehyde + NAD+ + H2O <=> Acetate + NADH + H+ (R00710, EC 1.2.1.3). Catalysed by aldehyde dehydrogenase (NAD+): 140875015, 140881863, 140891274; aldehyde dehydrogenase family 7 member A1: 140880941.
  Acetate <=> Acetyl-CoA. ATP + Acetate + CoA <=> AMP + Diphosphate + Acetyl-CoA (R00235, EC 6.2.1.1). Catalysed by acetyl-CoA synthetase: 140887528; acetate/butyrate---CoA ligase: 140870673, 140872963.
  cis-beta-D-Glucosyl-2-hydroxycinnamate <=> cis-2-Hydroxycinnamate. cis-beta-D-Glucosyl-2-hydroxycinnamate + H2O <=> cis-2-Hydroxycinnamate + D-Glucose (R04998, EC 3.2.1.21). Catalysed by beta-glucosidase: 140878867, 140880744, 140887302; beta-glucosidase: 140894629.
  trans-Cinnamate <=> Cinnamoyl-CoA. ATP + trans-Cinnamate + CoA <=> AMP + Diphosphate + Cinnamoyl-CoA (R02255, EC 6.2.1.12). Catalysed by 4-coumarate--CoA ligase: 140890622.
  p-Coumaroyl-CoA <=> p-Coumaroyl quinic acid. p-Coumaroyl-CoA + Quinate <=> CoA + p-Coumaroyl quinic acid (R07432, EC 2.3.1.133). Catalysed by shikimate O-hydroxycinnamoyltransferase: 140887021, 140890725.
  Caffeoyl-CoA <=> Chlorogenate. Caffeoyl-CoA + Quinate <=> CoA + Chlorogenate (R01945, EC 2.3.1.133). Catalysed by shikimate O-hydroxycinnamoyltransferase: 140887021, 140890725.
  Very-long-chain acyl-CoA + Malonyl-CoA <=> Very-long-chain 3-oxoacyl-CoA. Very-long-chain acyl-CoA + Malonyl-CoA <=> Very-long-chain 3-oxoacyl-CoA + CO2 + CoA (R10825, EC 2.3.1.199). Catalysed by 3-ketoacyl-CoA synthase: 140859976, 140880402.
  Malonyl-CoA <=> Dodecanoyl-[acyl-carrier protein]. Malonyl-CoA + Acetyl-CoA <=> Dodecanoyl-[acyl-carrier protein] (R11671). Catalysed by 3-oxoacyl-[acyl-carrier protein] reductase: 140892031; [acyl-carrier-protein] S-malonyltransferase: 140881346.
  4-Hydroxybenzoate + all-trans-Nonaprenyl diphosphate <=> 3-Nonaprenyl-4-hydroxybenzoate. all-trans-Nonaprenyl diphosphate + 4-Hydroxybenzoate <=> Diphosphate + 3-Nonaprenyl-4-hydroxybenzoate (R07273, EC 2.5.1.39). Catalysed by 4-hydroxybenzoate polyprenyltransferase: 140893497.
  (9Z,12Z,15Z)-Octadecatrienoic acid <=> 9(S)-HPOT. (9Z,12Z,15Z)-Octadecatrienoic acid + Oxygen <=> 9(S)-HPOT (R07864, EC 1.13.11.12). Catalysed by lipoxygenase: 140867723.
  Mandelonitrile <=> Hydrogen cyanide. Mandelonitrile <=> Hydrogen cyanide + Benzaldehyde (R01767, EC 4.1.2.10). Catalysed by (R)-mandelonitrile lyase: 140876105.
  L-Cysteine + Hydrogen cyanide <=> 3-Cyano-L-alanine. L-Cysteine + Hydrogen cyanide <=> Hydrogen sulfide + 3-Cyano-L-alanine (R03524, EC 4.4.1.9). Catalysed by L-3-cyanoalanine synthase/ cysteine synthase: 140894299.
  3-Cyano-L-alanine <=> L-Aspartate. 3-Cyano-L-alanine + 2 H2O <=> L-Aspartate + Ammonia (R00486, EC 3.5.5.4). Catalysed by beta-cyano-L-alanine hydratase/nitrilase: 140881157.
  L-Aspartate <=> Oxaloacetate. L-Aspartate + 2-Oxoglutarate <=> Oxaloacetate + L-Glutamate (R00355, EC 2.6.1.1). Catalysed by aspartate aminotransferase, chloroplastic: 140875314; aspartate aminotransferase, cytoplasmic: 140867449; aspartate aminotransferase, mitochondrial: 140886804.
  Oxaloacetate <=> Phosphoenolpyruvate. ATP + Oxaloacetate <=> ADP + Phosphoenolpyruvate + CO2 (R00341, EC 4.1.1.49). Catalysed by phosphoenolpyruvate carboxykinase (ATP): 140883001.
  Pyruvate <=> Acetyl-CoA. Pyruvate + CoA + NAD+ <=> Acetyl-CoA + CO2 + NADH + H+ (R00209, EC 1.2.1.104). Catalysed by pyruvate dehydrogenase E1 component subunit alpha: 140881543; dihydrolipoyl dehydrogenase: 140879893.
  Caffeate <=> Caffeoyl-CoA. ATP + Caffeate + CoA <=> AMP + Diphosphate + Caffeoyl-CoA (R01943, EC 6.2.1.12). Catalysed by 4-coumarate--CoA ligase: 140890622.
  Ferulate <=> Feruloyl-CoA. ATP + Ferulate + CoA <=> AMP + Diphosphate + Feruloyl-CoA (R02194, EC 6.2.1.12). Catalysed by 4-coumarate--CoA ligase: 140890622.
  Sinapyl alcohol <=> Syringyl lignin (R03919, EC 1.11.1.7). Catalysed by peroxiredoxin 6: 140864786.
  5-Hydroxyferuloyl-CoA <=> Sinapoyl-CoA. 5-Hydroxyferuloyl-CoA + S-Adenosyl-L-methionine <=> Sinapoyl-CoA + S-Adenosyl-L-homocysteine (R06578, EC 2.1.1.104). Catalysed by caffeoyl-CoA O-methyltransferase: 140881645.
  Ferulate <=> 5-Hydroxyferulic acid. Ferulate + NADPH + H+ + Oxygen <=> 5-Hydroxyferulic acid + NADP+ + H2O (R07440, EC 1.14.13.-). Catalysed by ferulate-5-hydroxylase: 140865160.
  Sinapate <=> Sinapoyl-CoA. ATP + Sinapate + CoA <=> AMP + Diphosphate + Sinapoyl-CoA (R02221, EC 6.2.1.12). Catalysed by 4-coumarate--CoA ligase: 140890622.
  5-Hydroxyferulic acid <=> 5-Hydroxyferuloyl-CoA. 5-Hydroxyferulic acid + CoA + ATP <=> 5-Hydroxyferuloyl-CoA + AMP + Diphosphate (R06583, EC 6.2.1.12). Catalysed by 4-coumarate--CoA ligase: 140890622.
  Dopamine <=> 3,4-Dihydroxyphenylacetaldehyde. Dopamine + H2O + Oxygen <=> 3,4-Dihydroxyphenylacetaldehyde + Ammonia + Hydrogen peroxide (R04300, EC 1.4.3.21). Catalysed by primary-amine oxidase: 140860116, 140865626, 140880414.
  L-Tyrosine <=> 3-(4-Hydroxyphenyl)pyruvate. L-Tyrosine + 2-Oxoglutarate <=> 3-(4-Hydroxyphenyl)pyruvate + L-Glutamate (R00734, EC 2.6.1.1, 2.6.1.5, 2.6.1.9). Catalysed by aspartate aminotransferase, chloroplastic: 140875314; tyrosine aminotransferase: 140866240; histidinol-phosphate aminotransferase: 140864826; aspartate aminotransferase, cytoplasmic: 140867449; aspartate aminotransferase, mitochondrial: 140886804; bifunctional aspartate aminotransferase and glutamate/aspartate-prephenate aminotransferase: 140886976.
  Coniferyl alcohol <=> Guaiacyl lignin (R02596, EC 1.11.1.7). Catalysed by peroxiredoxin 6: 140864786.
  Coniferyl alcohol <=> 5-Hydroxyconiferyl alcohol. Coniferyl alcohol + NADPH + H+ + Oxygen <=> 5-Hydroxyconiferyl alcohol + NADP+ + H2O (R06573, EC 1.14.13.-). Catalysed by ferulate-5-hydroxylase: 140865160.
  Coniferyl aldehyde <=> Ferulate. Coniferyl aldehyde + H2O + NAD+ <=> Ferulate + NADH + H+ (R05700, EC 1.2.1.68). Catalysed by coniferyl-aldehyde dehydrogenase: 140887227.
  Coniferyl aldehyde <=> Ferulate. Coniferyl aldehyde + H2O + NADP+ <=> Ferulate + NADPH + H+ (R05701, EC 1.2.1.68). Catalysed by coniferyl-aldehyde dehydrogenase: 140887227.
  4-Coumaryl alcohol <=> p-Hydroxyphenyl lignin (R04007, EC 1.11.1.7). Catalysed by peroxiredoxin 6: 140864786.
  Sinapoyl aldehyde <=> Sinapate. Sinapoyl aldehyde + NAD+ + H2O <=> Sinapate + NADH + H+ (R07441, EC 1.2.1.68). Catalysed by coniferyl-aldehyde dehydrogenase: 140887227.
  Sinapoyl aldehyde <=> Sinapate. Sinapoyl aldehyde + NADP+ + H2O <=> Sinapate + NADPH + H+ (R07442, EC 1.2.1.68). Catalysed by coniferyl-aldehyde dehydrogenase: 140887227.
  all-trans-Neurosporene <=> beta-Zeacarotene (R04801, EC 5.5.1.19). Catalysed by lycopene beta-cyclase: 140863431.
  Dimethylallyl diphosphate <=> tRNA containing 6-isopentenyladenosine. Dimethylallyl diphosphate + tRNA adenine <=> Diphosphate + tRNA containing 6-isopentenyladenosine (R01122, EC 2.5.1.75). Catalysed by tRNA dimethylallyltransferase: 140880899.
  L-Glutamate <=> 2-Oxoglutarate. 2 L-Glutamate + NAD+ <=> L-Glutamine + 2-Oxoglutarate + NADH + H+ (R00093, EC 1.4.1.14). Catalysed by glutamate synthase (NADH): 140863322.
  2-Oxoglutarate <=> Succinyl-CoA. 2-Oxoglutarate + CoA + NAD+ <=> Succinyl-CoA + CO2 + NADH + H+ (R08549, EC 1.2.1.105). Catalysed by 2-oxoglutarate dehydrogenase E1 component: 140879879; dihydrolipoyl dehydrogenase: 140879893; 2-oxoglutarate dehydrogenase E2 component (dihydrolipoamide succinyltransferase): 140887554.
  L-Glutamate <=> N-Acetyl-L-glutamate. Acetyl-CoA + L-Glutamate <=> CoA + N-Acetyl-L-glutamate (R00259, EC 2.3.1.1). Catalysed by amino-acid N-acetyltransferase: 140888936.
  N-Acetyl-L-glutamate <=> N-Acetyl-L-glutamate 5-phosphate. ATP + N-Acetyl-L-glutamate <=> ADP + N-Acetyl-L-glutamate 5-phosphate (R02649, EC 2.7.2.8). Catalysed by acetylglutamate kinase: 140883351.
  Protoporphyrin <=> Magnesium protoporphyrin. ATP + Protoporphyrin + Magnesium cation + H2O <=> ADP + Orthophosphate + Magnesium protoporphyrin + 2 H+ (R03877, EC 6.6.1.1). Catalysed by magnesium chelatase subunit H: 140886982; magnesium chelatase subunit D: 140880147; magnesium chelatase subunit I: 140864741.
  Magnesium protoporphyrin <=> Magnesium protoporphyrin monomethyl ester. S-Adenosyl-L-methionine + Magnesium protoporphyrin <=> S-Adenosyl-L-homocysteine + Magnesium protoporphyrin monomethyl ester (R04237, EC 2.1.1.11). Catalysed by magnesium-protoporphyrin O-methyltransferase: 140881854.
  Magnesium protoporphyrin monomethyl ester <=> 13(1)-Hydroxy-magnesium-protoporphyrin IX 13-monomethyl ester. Magnesium protoporphyrin monomethyl ester + NADPH + H+ + Oxygen <=> 13(1)-Hydroxy-magnesium-protoporphyrin IX 13-monomethyl ester + NADP+ + H2O (R06265, EC 1.14.13.81). Catalysed by magnesium-protoporphyrin IX monomethyl ester (oxidative) cyclase: 140873206.
  13(1)-Hydroxy-magnesium-protoporphyrin IX 13-monomethyl ester <=> 13(1)-Oxo-magnesium-protoporphyrin IX 13-monomethyl ester. 13(1)-Hydroxy-magnesium-protoporphyrin IX 13-monomethyl ester + NADPH + H+ + Oxygen <=> 13(1)-Oxo-magnesium-protoporphyrin IX 13-monomethyl ester + NADP+ + 2 H2O (R06266, EC 1.14.13.81). Catalysed by magnesium-protoporphyrin IX monomethyl ester (oxidative) cyclase: 140873206.
  13(1)-Oxo-magnesium-protoporphyrin IX 13-monomethyl ester <=> Divinylprotochlorophyllide. 13(1)-Oxo-magnesium-protoporphyrin IX 13-monomethyl ester + NADPH + H+ + Oxygen <=> Divinylprotochlorophyllide + NADP+ + 2 H2O (R06267, EC 1.14.13.81). Catalysed by magnesium-protoporphyrin IX monomethyl ester (oxidative) cyclase: 140873206.
  Heme <=> Heme O. Heme + H2O + trans,trans-Farnesyl diphosphate <=> Heme O + Diphosphate (R07411, EC 2.5.1.141). Catalysed by heme o synthase: 140886746.
  Heme O <=> Heme A. Heme O + H2O + 2 Acceptor <=> Heme A + 2 Reduced acceptor (R07412, EC 1.17.99.9). Catalysed by heme a synthase: 140880682.
  L-Serine <=> Pyruvate. L-Serine <=> Pyruvate + Ammonia (R00220, EC 4.3.1.19). Catalysed by threonine dehydratase: 140890714.
  L-Serine <=> O-Phospho-L-serine. O-Phospho-L-serine + H2O <=> L-Serine + Orthophosphate (R00582, EC 3.1.3.3). Catalysed by phosphoserine phosphatase: 140864325.
  O-Phospho-L-serine <=> 3-Phosphonooxypyruvate. O-Phospho-L-serine + 2-Oxoglutarate <=> 3-Phosphonooxypyruvate + L-Glutamate (R04173, EC 2.6.1.52). Catalysed by phosphoserine aminotransferase: 140890719.
  L-Cystathionine <=> L-Homocysteine. L-Cystathionine + H2O <=> L-Homocysteine + Ammonia + Pyruvate (R01286, EC 4.4.1.13). Catalysed by cysteine-S-conjugate beta-lyase: 140873194.
  2-(2'-Methylthio)ethylmalic acid <=> 3-(2'-Methylthio)ethylmalic acid (R08620, EC 4.2.1.170). Catalysed by 3-isopropylmalate/(R)-2-methylmalate dehydratase large subunit: 140863052.
  2-Phospho-D-glycerate <=> Phosphoenolpyruvate. 2-Phospho-D-glycerate <=> Phosphoenolpyruvate + H2O (R00658, EC 4.2.1.11). Catalysed by enolase 1/2/3: 140892287.
  2-Phospho-D-glycerate <=> 3-Phospho-D-glycerate (R01518, EC 5.4.2.11, 5.4.2.12). Catalysed by 2,3-bisphosphoglycerate-dependent phosphoglycerate mutase: 140881530; 2,3-bisphosphoglycerate-independent phosphoglycerate mutase: 140886927.
  Ammonia <=> L-Glutamine. L-Glutamine + H2O <=> L-Glutamate + Ammonia (R00256, EC 6.3.5.5). Catalysed by carbamoyl-phosphate synthase large subunit: 140873632; carbamoyl-phosphate synthase small subunit: 140864466.
  L-Proline <=> (S)-1-Pyrroline-5-carboxylate. L-Proline + NAD+ <=> (S)-1-Pyrroline-5-carboxylate + NADH + H+ (R01248, EC 1.5.1.2). Catalysed by pyrroline-5-carboxylate reductase: 140891329.
  L-Proline <=> (S)-1-Pyrroline-5-carboxylate. L-Proline + NADP+ <=> (S)-1-Pyrroline-5-carboxylate + NADPH + H+ (R01251, EC 1.5.1.2). Catalysed by pyrroline-5-carboxylate reductase: 140891329.
  ADP <=> ATP. ATP + H2O <=> ADP + Orthophosphate (R00086, EC 3.6.1.15, 3.6.1.5). Catalysed by apyrase: 140879880; nucleoside-triphosphatase: 140891899; apyrase: 140879438.
  Links D-Glyceraldehyde and D-Glycerate. D-Glyceraldehyde + NAD+ + H2O <=> D-Glycerate + NADH + H+ (R01752, EC 1.2.1.3). Catalysed by aldehyde dehydrogenase (NAD+): 140875015, 140881863, 140891274; aldehyde dehydrogenase family 7 member A1: 140880941.
  1,2-Diacyl-sn-glycerol <=> Phosphatidate. Phosphatidate + H2O <=> 1,2-Diacyl-sn-glycerol + Orthophosphate (R02239, EC 3.1.3.4). Catalysed by phosphatidate phosphatase LPIN: 140887481.
  Phosphatidylethanolamine <=> Phosphatidate. Phosphatidylethanolamine + H2O <=> Ethanolamine + Phosphatidate (R02051, EC 3.1.4.4). Catalysed by phospholipase D1/2: 140880655, 140883326, 140887074; phospholipase D3/4: 140865903.
  Phosphatidylcholine <=> Phosphatidate. Phosphatidylcholine + H2O <=> Phosphatidate + Choline (R01310, EC 3.1.4.4). Catalysed by phospholipase D1/2: 140880655, 140883326, 140887074; phospholipase D3/4: 140865903.
  Phosphatidate <=> 1-Acyl-sn-glycerol 3-phosphate. Phosphatidate + CoA <=> 1-Acyl-sn-glycerol 3-phosphate + Acyl-CoA (R02241, EC 2.3.1.51). Catalysed by lysocardiolipin and lysophospholipid acyltransferase: 140864234; lysophospholipid acyltransferase: 140873637.
  Phosphatidylcholine <=> 1,2-Diacyl-sn-glycerol. Phosphatidylcholine + H2O <=> 1,2-Diacyl-sn-glycerol + Choline phosphate (R01312, EC 3.1.4.3). Catalysed by phospholipase C: 140881340, 140882711, 140889273.
  1,2-Diacyl-sn-glycerol <=> Phosphatidate. ATP + 1,2-Diacyl-sn-glycerol <=> ADP + Phosphatidate (R02240, EC 2.7.1.107). Catalysed by diacylglycerol kinase (ATP): 140886363, 140886446.
  Links 1,2-Diacyl-sn-glycerol and Triacylglycerol. Phospholipid + 1,2-Diacyl-sn-glycerol <=> Lysophospholipid + Triacylglycerol (R05333, EC 2.3.1.158). Catalysed by phospholipid:diacylglycerol acyltransferase: 140879984.

Name of this pathway: Biosynthesis of secondary metabolites - Henckelia pumila
KEGG pathway hpum01110
